One subsystem of SRR22360833_bin.12 (ParkinsonLab/Chicken_microbiome), a genome-scale metabolic model of an organism or community that the file does not name: 8 reactions and 3 genes.

1. D-glucose-6-phosphate aldose-ketose-isomerase, EC 5.3.1.9
   D-glucose-6-phosphate ⇌ D-fructose-6-phosphate  (cytosol)
   Genes: k141_96430_11831_10689

2. beta-D-Glucose 6-phosphate ketol-isomerase, EC 5.3.1.9
   beta-D-Glucose 6-phosphate ⇌ D-fructose-6-phosphate  (cytosol)
   Genes: k141_96430_11831_10689

3. D-Ribose 1,5-phosphomutase, EC 5.4.2.7, 2.7.5.6
   Ribose 1-phosphate ⇌ ribose-5-phosphate  (cytosol)
   Genes: k141_74653_2025_3200

4. alpha-D-Glucose 6-phosphate ketol-isomerase, EC 5.3.1.9
   D-glucose-6-phosphate ⇌ beta-D-Glucose 6-phosphate  (cytosol)
   Genes: k141_96430_11831_10689

5. 1,4-alpha-glucan branching enzyme (glycogen -> bglycogen), EC 2.4.1.18
   branching glycogen → Glycogen  (cytosol)
   Genes: k141_198543_13833_12235

6. 1,4-alpha-glucan branching enzyme, EC 2.4.1.18
   Amylose ⇌ Glycogen  (cytosol)
   Genes: k141_198543_13833_12235

7. D-Ribose 1,5-phosphomutase, EC 5.4.2.7, 2.7.5.6
   Ribose 1-phosphate ⇌ alpha-D-Ribose 5-phosphate  (cytosol)
   Genes: k141_74653_2025_3200

8. alpha-D-Glucose 6-phosphate ketol-isomerase, EC 5.3.1.9
   6-O-phosphonato-alpha-D-glucopyranose ⇌ 6-O-phosphonato-beta-D-fructofuranose  (cytosol)
   Genes: k141_96430_11831_10689

Subsystem: starch biosynthesis